One subsystem of Hyphomicrobium-nitrativorans (paromita98/RECONSTRUCTION-OF-GENOME-SCALE-METABOLIC-MODEL), a genome-scale metabolic model of Hyphomicrobium nitrativorans: 24 reactions and 1 gene.

reaction | equation | compartment | EC | gene rule | PMID
S-(2,2-dichloro-1-hydroxy)ethyl-glutathione 2,2-dichloroacetaldehyde-lyase (glutathione-forming) | S-(2,2-Dichloro-1-hydroxy)ethyl glutathione → GSH + 2,2-Dichloroacetaldehyde | cytosol | 2.5.1.18 | - | -
glutathione gamma-glutamylaminopeptidase | H2O + GSH → L-Glutamate + Cys-Gly | cytosol | 3.4.19.13 | NC_022997_1_1577237_1575618 | -
(1R)-hydroxy-(2R)-glutathionyl-1,2-dihydronaphthalene glutathione-lyase (epoxide-forming) | GSH + (1R,2S)-Naphthalene epoxide ⇌ (1R)-Hydroxy-(2R)-glutathionyl-1,2-dihydronaphthalene | cytosol | 2.5.1.18 | - | -
(1R)-glutathionyl-(2R)-hydroxy-1,2-dihydronaphthalene glutathione-lyase (epoxide-forming) | GSH + (1S,2R)-Naphthalene epoxide ⇌ (1R)-Glutathionyl-(2R)-hydroxy-1,2-dihydronaphthalene | cytosol | 2.5.1.18 | - | -
(1S)-hydroxy-(2S)-glutathionyl-1,2-dihydronaphthalene glutathione-lyase (epoxide-forming) | GSH + (1S,2R)-Naphthalene epoxide ⇌ (1S)-Hydroxy-(2S)-glutathionyl-1,2-dihydronaphthalene | cytosol | 2.5.1.18 | - | -
1-nitro-7-hydroxy-8-glutathionyl-7,8-dihydronaphthalene glutathione-lyase (epoxide-forming) | GSH + 1-Nitronaphthalene-7,8-oxide ⇌ 1-Nitro-7-hydroxy-8-glutathionyl-7,8-dihydronaphthalene | cytosol | 2.5.1.18 | - | -
1-nitro-7-glutathionyl-8-hydroxy-7,8-dihydronaphthalene glutathione-lyase (epoxide-forming) | GSH + 1-Nitronaphthalene-7,8-oxide ⇌ 1-Nitro-7-glutathionyl-8-hydroxy-7,8-dihydronaphthalene | cytosol | 2.5.1.18 | - | -
1-nitro-5-hydroxy-6-glutathionyl-5,6-dihydronaphthalene glutathione-lyase (epoxide-forming) | GSH + 1-Nitronaphthalene-5,6-oxide ⇌ 1-Nitro-5-hydroxy-6-glutathionyl-5,6-dihydronaphthalene | cytosol | 2.5.1.18 | - | -
1-nitro-5-glutathionyl-6-hydroxy-5,6-dihydronaphthalene glutathione-lyase (epoxide-forming) | GSH + 1-Nitronaphthalene-5,6-oxide ⇌ 1-Nitro-5-glutathionyl-6-hydroxy-5,6-dihydronaphthalene | cytosol | 2.5.1.18 | - | -
3,4-dihydro-3-hydroxy-4-S-glutathionyl bromobenzene glutathione-lyase (epoxide-forming) | GSH + Bromobenzene-3,4-oxide ⇌ 3,4-Dihydro-3-hydroxy-4-S-glutathionyl bromobenzene | cytosol | 2.5.1.18 | - | -
2,3-dihydro-2-S-glutathionyl-3-hydroxy bromobenzene glutathione-lyase (epoxide-forming) | GSH + Bromobenzene-2,3-oxide ⇌ 2,3-Dihydro-2-S-glutathionyl-3-hydroxy bromobenzene | cytosol | 2.5.1.18 | - | -
4,5-dihydro-4-hydroxy-5-S-glutathionyl-benzo[a]pyrene glutathione-lyase (epoxide-forming) | GSH + Benzo[a]pyrene-4,5-oxide ⇌ 4,5-Dihydro-4-hydroxy-5-S-glutathionyl-benzo[a]pyrene | cytosol | 2.5.1.18 | - | -
7,8-dihydro-7-hydroxy-8-S-glutathionyl-benzo[a]pyrene hydrolase | GSH + Benzo[a]pyrene-7,8-diol ⇌ H2O + 7,8-Dihydro-7-hydroxy-8-S-glutathionyl-benzo[a]pyrene | cytosol | 2.5.1.18 | - | -
7,8-dihydro-7-hydroxy-8-S-glutathionyl-benzo[a]pyrene hydrolase | GSH + Benzo[a]pyrene-cis-7,8-dihydrodiol ⇌ H2O + 7,8-Dihydro-7-hydroxy-8-S-glutathionyl-benzo[a]pyrene | cytosol | 2.5.1.18 | - | -
1,1-dichloroethylene-epoxide:glutathione S-(chloroepoxyethyl)transferase [2-(S-glutathionyl)acetyl-chloride-forming] | GSH + 2,2-Dichlorooxirane ⇌ H+ + Cl- + 2-(S-Glutathionyl)acetyl chloride | cytosol | 2.5.1.18 | - | -
chloroacetyl-chloride:glutathione S-chloroacetyltransferase | GSH + Chloroacetyl chloride ⇌ H+ + Cl- + S-(2-Chloroacetyl)glutathione | cytosol | 2.5.1.18 | - | -
trichloroethene:glutathione S-(1,2-dichlorovinyl)transferase | GSH + TCE ⇌ H+ + Cl- + DCVG | cytosol | 2.5.1.18 | - | -
2-(S-glutathionyl)acetyl-chloride:glutathione 2-(S-glutathionyl)acetyltransferase | GSH + 2-(S-Glutathionyl)acetyl chloride ⇌ H+ + Cl- + 2-(S-Glutathionyl)acetyl glutathione | cytosol | 2.5.1.18 | - | -
1,2-dibromoethane:glutathione ethylenetransferase (episulfonium-forming) | GSH + 1,2-Dibromoethane ⇌ H+ + 2 HBr + Glutathione episulfonium ion | cytosol | 2.5.1.18 | - | -
2-bromoacetaldehyde:glutathione S-(formylmethyl)transferase | GSH + 2-Bromoacetaldehyde ⇌ H+ + HBr + S-(Formylmethyl)glutathione | cytosol | 2.5.1.18 | - | -
RX:glutathione R-transferase | GSH + RX ⇌ H+ + HX + R-S-Glutathione | cytosol | 2.5.1.18 | - | -
R-nitrile:glutathione R-transferase | GSH + R-CN ⇌ H+ + HCN + R-S-Glutathione | cytosol | 2.5.1.18 | - | -
4-glutathionyl cyclophosphamide hydrolase | GSH + Aldophosphamide → H2O + 4-Glutathionyl cyclophosphamide | cytosol | 2.5.1.18 | - | -
glutathione-S-transferase | GSH + 2,3-Epoxyaflatoxin B1 ⇌ Aflatoxin B1exo-8,9-epoxide-GSH | cytosol | 2.5.1.18 | - | -

Subsystem: indole glucosinolate activation (intact plant cell)